Fatty acid oxidation in Salmonella enterica subsp enterica serovar Enteritidis str CDC 2010K 0895
Subsystem of AGORA2 Salmonella enterica subsp enterica serovar Enteritidis str CDC 2010K 0895, a genome-scale metabolic model of Salmonella enterica subsp enterica serovar Enteritidis str CDC 2010K 0895, version 2.01. It holds 10 reactions and 7 genes.

1. acetyl-CoA C-acyltransferase (butanoyl-CoA) (r) (ACACT2r), EC 2.3.1.16
   Acetyl-CoA + Butanoyl-CoA <=> 3-Oxohexanoyl-CoA + CoA  (cytosol)
   Genes: (SEEE0895_RS27140 or SEEE0895_RS27800) or (SEEE0895_RS27800 or SEEE0895_RS35575 or SEEE0895_RS27140)

2. acetyl-CoA C-acyltransferase (hexanoyl-CoA) (r) (ACACT3r), EC 2.3.1.16
   Acetyl-CoA + Hexanoyl-CoA (n-C6:0CoA) <=> 3-Oxooctanoyl-CoA + CoA  (cytosol)
   Genes: SEEE0895_RS27140 or SEEE0895_RS27800

3. acetyl-CoA C-acyltransferase (octanoyl-CoA) (r) (ACACT4r), EC 2.3.1.16
   Acetyl-CoA + Octanoyl-CoA (n-C8:0CoA) <=> 3-Oxodecanoyl-CoA + CoA  (cytosol)
   Genes: SEEE0895_RS27800 or SEEE0895_RS27140

4. acetyl-CoA C-acyltransferase (decanoyl-CoA) (r) (ACACT5r), EC 2.3.1.16
   Acetyl-CoA + Decanoyl-CoA (n-C10:0CoA) <=> 3-Oxododecanoyl-CoA + CoA  (cytosol)
   Genes: SEEE0895_RS27800 or SEEE0895_RS27140

5. acetyl-CoA C-acyltransferase (dodecanoyl-CoA) (r) (ACACT6r), EC 2.3.1.16
   Acetyl-CoA + Dodecanoyl-CoA (n-C12:0CoA) <=> 3-Oxotetradecanoyl-CoA + CoA  (cytosol)
   Genes: SEEE0895_RS27800 or SEEE0895_RS27140

6. acetyl-CoA C-acyltransferase (tetradecanoyl-CoA) (r) (ACACT7r), EC 2.3.1.16
   Acetyl-CoA + Tetradecanoyl-CoA (n-C14:0CoA) <=> 3-oxopalmitoyl-CoA(4-) + CoA  (cytosol)
   Genes: SEEE0895_RS27800 or SEEE0895_RS27140

7. Acetyl Coenzyme A Acp Transacylase (ACOATA), EC 2.3.1.38
   acyl carrier protein + Acetyl-CoA <=> Acetyl-ACP + CoA  (cytosol)
   Genes: SEEE0895_RS46110 and SEEE0895_RS46090

8. Butyrobetainyl-CoA conversion to crotonobetainyl-CoA (BBTCOAOX)
   gamma-butyrobetainyl-CoA + NAD+ <=> crotonobetainyl-CoA + H+ + NADH  (cytosol)

9. crotonobetainyl-CoA: carnitine CoA transferase (CRNCBCT), EC 2.8.3.21
   L-Carnitine + crotonobetainyl-CoA <=> L-Carnitinyl-CoA + crotonobetaine  (cytosol)
   Genes: SEEE0895_RS37295

10. Malonyl Coenzyme A-Acp Transacylase (MCOATA), EC 2.3.1.85
   acyl carrier protein + Malonyl-CoA <=> CoA + Malonyl-[acyl-carrier protein]  (cytosol)
   Genes: SEEE0895_RS46105

Genes: SEEE0895_RS27140, SEEE0895_RS27800, SEEE0895_RS35575, SEEE0895_RS46110, SEEE0895_RS46090, SEEE0895_RS37295, SEEE0895_RS46105